Pathway: Metabolic pathways - Trichoderma reesei QM6a (part 4 of 10)
KEGG pathway tre01100
Organism: Trichoderma reesei QM6a (Eukaryotes > Fungi > Ascomycetes > Sordariomycetes)
The steps and any description are KEGG's general ones. This genome's genes are matched to them by orthology.

[C10-C20 isoprenoid biosynthesis, non-plant eukaryotes (module M00367, complete in this genome)]
2) Geranyl diphosphate + Isopentenyl diphosphate <=> trans,trans-Farnesyl diphosphate. Geranyl diphosphate + Isopentenyl diphosphate <=> Diphosphate + trans,trans-Farnesyl diphosphate (R02003, EC 2.5.1.10). Catalysed by farnesyl diphosphate synthase: TRIREDRAFT_49399; geranylgeranyl diphosphate synthase, type III: TRIREDRAFT_68022.
3) trans,trans-Farnesyl diphosphate + Isopentenyl diphosphate <=> Geranylgeranyl diphosphate. trans,trans-Farnesyl diphosphate + Isopentenyl diphosphate <=> Diphosphate + Geranylgeranyl diphosphate (R02061, EC 2.5.1.29). Catalysed by geranylgeranyl diphosphate synthase, type III: TRIREDRAFT_68022.

[Proline biosynthesis, glutamate => proline (module M00015, complete in this genome)]
1) L-Glutamate <=> L-Glutamyl 5-phosphate. ATP + L-Glutamate <=> ADP + L-Glutamyl 5-phosphate (R00239, EC 2.7.2.11). Catalysed by glutamate 5-kinase: TRIREDRAFT_73873.
2) L-Glutamyl 5-phosphate <=> L-Glutamate 5-semialdehyde. L-Glutamate 5-semialdehyde + Orthophosphate + NADP+ <=> L-Glutamyl 5-phosphate + NADPH + H+ (R03313, EC 1.2.1.41). Catalysed by glutamate-5-semialdehyde dehydrogenase: TRIREDRAFT_1993.
3) L-Glutamate 5-semialdehyde <=> (S)-1-Pyrroline-5-carboxylate. L-Glutamate 5-semialdehyde <=> (S)-1-Pyrroline-5-carboxylate + H2O (R03314). Non-enzymatic.
4) (S)-1-Pyrroline-5-carboxylate <=> L-Proline. Reaction R01251 (TRIREDRAFT_2501, TRIREDRAFT_57868), as in step 3 of module M00972.

[Acylglycerol degradation (module M00098, complete in this genome)]
1) Triacylglycerol <=> 1,2-Diacyl-sn-glycerol. Triacylglycerol + H2O <=> 1,2-Diacyl-sn-glycerol + Fatty acid (R02250, EC 3.1.1.3). Catalysed by triacylglycerol lipase: TRIREDRAFT_67507; TAG lipase / steryl ester hydrolase / phospholipase A2 / LPA acyltransferase: TRIREDRAFT_122091; TAG lipase / lysophosphatidylethanolamine acyltransferase: TRIREDRAFT_71259; lipase ATG15: TRIREDRAFT_37368.
2) 1,2-Diacyl-sn-glycerol <=> 1-Acylglycerol. 1,2-Diacyl-sn-glycerol + H2O <=> 1-Acylglycerol + Fatty acid (R02687, EC 3.1.1.3). Catalysed by triacylglycerol lipase: TRIREDRAFT_67507; TAG lipase / steryl ester hydrolase / phospholipase A2 / LPA acyltransferase: TRIREDRAFT_122091; TAG lipase / lysophosphatidylethanolamine acyltransferase: TRIREDRAFT_71259; lipase ATG15: TRIREDRAFT_37368.
3) 1-Acylglycerol <=> Glycerol. 1-Acylglycerol + H2O <=> Glycerol + Fatty acid (R01351, EC 3.1.1.23). Catalysed by acylglycerol lipase: TRIREDRAFT_66324; acylglycerol lipase: TRIREDRAFT_74476.

[UDP-Glc biosynthesis, Glc => UDP-Glc (module M00549, complete in this genome)]
1) alpha-D-Glucose <=> alpha-D-Glucose 6-phosphate. Reaction R01786 (hxk1, TRIREDRAFT_79677, TRIREDRAFT_80231), as in step 1 of module M00001.
2) alpha-D-Glucose 6-phosphate <=> D-Glucose 1-phosphate. D-Glucose 1-phosphate <=> alpha-D-Glucose 6-phosphate (R00959, EC 5.4.2.2). Catalysed by phosphoglucomutase: TRIREDRAFT_21836.
3) D-Glucose 1-phosphate <=> UDP-glucose. UTP + D-Glucose 1-phosphate <=> Diphosphate + UDP-glucose (R00289, EC 2.7.7.9). Catalysed by UTP--glucose-1-phosphate uridylyltransferase: ugp1 (TRIREDRAFT_43664).

[Phosphatidylcholine (PC) biosynthesis, PE => PC (module M00091, complete in this genome)]
1) Phosphatidylethanolamine <=> Phosphatidyl-N-methylethanolamine. S-Adenosyl-L-methionine + Phosphatidylethanolamine <=> S-Adenosyl-L-homocysteine + Phosphatidyl-N-methylethanolamine (R02056, EC 2.1.1.17). Catalysed by phosphatidylethanolamine/phosphatidyl-N-methylethanolamine N-methyltransferase: TRIREDRAFT_49864; phosphatidylethanolamine N-methyltransferase: TRIREDRAFT_44868.
2) Phosphatidyl-N-methylethanolamine <=> Phosphatidyl-N-dimethylethanolamine. S-Adenosyl-L-methionine + Phosphatidyl-N-methylethanolamine <=> S-Adenosyl-L-homocysteine + Phosphatidyl-N-dimethylethanolamine (R03424, EC 2.1.1.71). Catalysed by phosphatidylethanolamine/phosphatidyl-N-methylethanolamine N-methyltransferase: TRIREDRAFT_49864.
3) Phosphatidyl-N-dimethylethanolamine <=> Phosphatidylcholine. S-Adenosyl-L-methionine + Phosphatidyl-N-dimethylethanolamine <=> S-Adenosyl-L-homocysteine + Phosphatidylcholine (R01320, EC 2.1.1.71). Catalysed by phosphatidylethanolamine/phosphatidyl-N-methylethanolamine N-methyltransferase: TRIREDRAFT_49864.

[Phosphatidylethanolamine (PE) biosynthesis, ethanolamine => PE (module M00092, complete in this genome)]
1) Ethanolamine <=> Ethanolamine phosphate. ATP + Ethanolamine <=> ADP + Ethanolamine phosphate (R01468, EC 2.7.1.82). Catalysed by ethanolamine kinase: TRIREDRAFT_58170.
2) Ethanolamine phosphate <=> CDP-ethanolamine. CTP + Ethanolamine phosphate <=> Diphosphate + CDP-ethanolamine (R02038, EC 2.7.7.14). Catalysed by ethanolamine-phosphate cytidylyltransferase: TRIREDRAFT_69035.
3) CDP-ethanolamine <=> Phosphatidylethanolamine. CDP-ethanolamine + 1,2-Diacyl-sn-glycerol <=> CMP + Phosphatidylethanolamine (R02057, EC 2.7.8.1). Catalysed by ethanolaminephosphotransferase: TRIREDRAFT_122644, TRIREDRAFT_55627.

[Phosphatidylethanolamine (PE) biosynthesis, PA => PS => PE (module M00093, complete in this genome)]
1) Phosphatidate <=> CDP-diacylglycerol. CTP + Phosphatidate <=> Diphosphate + CDP-diacylglycerol (R01799, EC 2.7.7.41). Catalysed by phosphatidate cytidylyltransferase: TRIREDRAFT_51806.
2) CDP-diacylglycerol <=> Phosphatidylserine. CDP-diacylglycerol + L-Serine <=> CMP + Phosphatidylserine (R01800, EC 2.7.8.8). Catalysed by CDP-diacylglycerol---serine O-phosphatidyltransferase: TRIREDRAFT_121550.
3) Phosphatidylserine <=> Phosphatidylethanolamine. Phosphatidylserine <=> Phosphatidylethanolamine + CO2 (R02055, EC 4.1.1.65). Catalysed by phosphatidylserine decarboxylase: TRIREDRAFT_110040, TRIREDRAFT_121498, TRIREDRAFT_29642, TRIREDRAFT_66935, TRIREDRAFT_80958.

[Arginine biosynthesis, ornithine => arginine (module M00844, complete in this genome)]
1) Carbamoyl phosphate + L-Ornithine <=> L-Citrulline. Carbamoyl phosphate + L-Ornithine <=> Orthophosphate + L-Citrulline (R01398, EC 2.1.3.3). Catalysed by ornithine carbamoyltransferase: TRIREDRAFT_73937.
2) L-Citrulline + L-Aspartate <=> N-(L-Arginino)succinate. ATP + L-Citrulline + L-Aspartate <=> AMP + Diphosphate + N-(L-Arginino)succinate (R01954, EC 6.3.4.5). Catalysed by argininosuccinate synthase: TRIREDRAFT_72643, TRIREDRAFT_82619.
3) N-(L-Arginino)succinate <=> L-Arginine + Fumarate. N-(L-Arginino)succinate <=> Fumarate + L-Arginine (R01086, EC 4.3.2.1). Catalysed by argininosuccinate lyase: TRIREDRAFT_80268.

[Glycogen biosynthesis, glucose-1P => glycogen/starch (module M00854, complete in this genome)]
1) D-Glucose 1-phosphate <=> UDP-glucose. Reaction R00289 (ugp1), as in step 3 of module M00549.
2) UDP-glucose <=> Amylose. UDP-glucose + Amylose <=> UDP + Amylose (R00292, EC 2.4.1.11). Catalysed by glycogen synthase: gys1 (TRIREDRAFT_44529); glycogenin: TRIREDRAFT_72012.
3) From the substrate of step 1: D-Glucose 1-phosphate <=> ADP-glucose. Reaction R00948. No gene is listed for this step.
4) ADP-glucose <=> Amylose. Reaction R02421. No gene is listed for this step.
5) Amylose <=> Starch (R02110, EC 2.4.1.18). Catalysed by 1,4-alpha-glucan branching enzyme: TRIREDRAFT_123368.

[Ergothioneine biosynthesis, fungi, histidine => ergothioneine (module M01061, complete in this genome)]
1) L-Histidine <=> Hercynine. L-Histidine + 3 S-Adenosyl-L-methionine + H+ <=> Hercynine + 3 S-Adenosyl-L-homocysteine (R01169, EC 2.1.1.44). Catalysed by L-histidine Nalpha-methyltransferase / hercynylcysteine S-oxide synthase: TRIREDRAFT_81410.
2) Hercynine <=> S-(Hercyn-2-yl)-L-cysteine S-oxide. Hercynine + L-Cysteine + Oxygen <=> S-(Hercyn-2-yl)-L-cysteine S-oxide + H2O (R11014, EC 1.21.3.10). Catalysed by L-histidine Nalpha-methyltransferase / hercynylcysteine S-oxide synthase: TRIREDRAFT_81410.
3) S-(Hercyn-2-yl)-L-cysteine S-oxide <=> Ergothioneine. S-(Hercyn-2-yl)-L-cysteine S-oxide + Reduced acceptor <=> Ergothioneine + Pyruvate + Ammonia + Acceptor (R11023, EC 4.4.1.36). Catalysed by hercynylcysteine S-oxide lyase: TRIREDRAFT_59081, TRIREDRAFT_81522.

[GDP-Man biosynthesis, Man => GDP-Man (module M01015, complete in this genome)]
1) D-Mannose <=> D-Mannose 6-phosphate. ATP + D-Mannose <=> ADP + D-Mannose 6-phosphate (R01326, EC 2.7.1.1). Catalysed by hexokinase: hxk1, TRIREDRAFT_79677, TRIREDRAFT_80231.
2) D-Mannose 6-phosphate <=> D-Mannose 1-phosphate (R01818, EC 5.4.2.8). Catalysed by phosphomannomutase: TRIREDRAFT_121068.
3) D-Mannose 1-phosphate <=> GDP-mannose. GTP + D-Mannose 1-phosphate <=> Diphosphate + GDP-mannose (R00885, EC 2.7.7.13). Catalysed by mannose-1-phosphate guanylyltransferase: mpg1 (TRIREDRAFT_122551), TRIREDRAFT_5850; mannose-1-phosphate guanylyltransferase: TRIREDRAFT_56690.

[Polyamine biosynthesis, arginine => ornithine => putrescine (module M00134, complete in this genome)]
1) L-Arginine <=> L-Ornithine. L-Arginine + H2O <=> L-Ornithine + Urea (R00551, EC 3.5.3.1). Catalysed by arginase: argi (TRIREDRAFT_123738).
2) L-Ornithine <=> Putrescine. L-Ornithine <=> Putrescine + CO2 (R00670, EC 4.1.1.17). Catalysed by ornithine decarboxylase: TRIREDRAFT_77119.

[Glutathione biosynthesis, glutamate => glutathione (module M00118, complete in this genome)]
1) L-Glutamate <=> gamma-L-Glutamyl-L-cysteine. ATP + L-Glutamate + L-Cysteine <=> ADP + Orthophosphate + gamma-L-Glutamyl-L-cysteine (R00894, EC 6.3.2.2). Catalysed by glutamate---cysteine ligase catalytic subunit: TRIREDRAFT_57430; glutamate---cysteine ligase regulatory subunit: TRIREDRAFT_75838.
2) gamma-L-Glutamyl-L-cysteine <=> Glutathione. ATP + gamma-L-Glutamyl-L-cysteine + Glycine <=> ADP + Orthophosphate + Glutathione (R00497, EC 6.3.2.3). Catalysed by glutathione synthase: TRIREDRAFT_104972.

[Sphingosine degradation (module M00100, complete in this genome)]
1) Sphingosine <=> Sphingosine 1-phosphate. Sphingosine + ATP <=> Sphingosine 1-phosphate + ADP (R01926, EC 2.7.1.91). Catalysed by sphingosine kinase: TRIREDRAFT_68412.
2) Sphingosine 1-phosphate <=> Ethanolamine phosphate. Sphingosine 1-phosphate <=> Ethanolamine phosphate + Hexadecenal (R06516, EC 4.1.2.27). Catalysed by sphinganine-1-phosphate aldolase: TRIREDRAFT_79835.

[Glycogen degradation, glycogen => glucose-6P (module M00855, complete in this genome)]
1) Starch <=> D-Glucose 1-phosphate. Starch + Orthophosphate <=> Amylose + D-Glucose 1-phosphate (R02111, EC 2.4.1.1). Catalysed by glycogen phosphorylase: gph1 (TRIREDRAFT_120198); glycogen debranching enzyme: TRIREDRAFT_57128.
2) D-Glucose 1-phosphate <=> D-Glucose 6-phosphate (R08639, EC 5.4.2.2). Catalysed by phosphoglucomutase: TRIREDRAFT_21836.

[Lipoic acid biosynthesis, eukaryotes, octanoyl-ACP => dihydrolipoyl-H (module M00882, complete in this genome)]
1) Octanoyl-[acp] <=> [Glycine cleavage system H]-N6-octanoyl-L-lysine. Octanoyl-[acp] + Glycine cleavage system H <=> [Glycine cleavage system H]-N6-octanoyl-L-lysine + Acyl-carrier protein (R12428, EC 2.3.1.181). Catalysed by lipoyl(octanoyl) transferase 2: TRIREDRAFT_40298.
2) [Glycine cleavage system H]-N6-octanoyl-L-lysine <=> Dihydrolipoylprotein. [Glycine cleavage system H]-N6-octanoyl-L-lysine + [Fe-S] cluster scaffold protein carrying a [4Fe-4S]2+ cluster + 2 S-Adenosyl-L-methionine + 2 Reduced [2Fe-2S] ferredoxin + 8 H+ <=> Dihydrolipoylprotein + [Fe-S] cluster scaffold protein + 2 Hydrogen sulfide + 4 Fe2+ + 2 L-Methionine + 2 5'-Deoxyadenosine + 2 Oxidized [2Fe-2S] ferredoxin (R12424, EC 2.8.1.8). Catalysed by lipoyl synthase: TRIREDRAFT_81362.

[Ferricrocin biosynthesis, ornithine => ferricrocin (module M01070, complete in this genome)]
1) L-Ornithine <=> N5-Hydroxy-L-ornithine. Reaction R10789 (TRIREDRAFT_23368), as in step 3 of module M01071.
2) N5-Hydroxy-L-ornithine <=> N5-Acetyl-N5-hydroxy-L-ornithine. N5-Hydroxy-L-ornithine + Acetyl-CoA <=> N5-Acetyl-N5-hydroxy-L-ornithine + CoA (R13749, EC 2.3.1.-). Catalysed by N5-hydroxyornithine acetyltransferase: TRIREDRAFT_79774.
3) N5-Acetyl-N5-hydroxy-L-ornithine <=> Ferricrocin. 3 N5-Acetyl-N5-hydroxy-L-ornithine + 2 Glycine + L-Serine <=> Ferricrocin (R13750). Catalysed by ferricrocin synthase: TRIREDRAFT_69946.

[beta-Oxidation (module M00087, partly present)]
1) Palmitoyl-CoA <=> trans-Hexadec-2-enoyl-CoA. Palmitoyl-CoA + FAD <=> trans-Hexadec-2-enoyl-CoA + FADH2 (R01279, EC 1.3.8.7). Catalysed by acyl-CoA dehydrogenase: TRIREDRAFT_106885, TRIREDRAFT_3464.
2) trans-Hexadec-2-enoyl-CoA <=> (S)-3-Hydroxyhexadecanoyl-CoA. (S)-3-Hydroxyhexadecanoyl-CoA <=> trans-Hexadec-2-enoyl-CoA + H2O (R04738, EC 4.2.1.17). Catalysed by enoyl-CoA hydratase: TRIREDRAFT_111085, TRIREDRAFT_120765.
3) (S)-3-Hydroxyhexadecanoyl-CoA <=> 3-Oxopalmitoyl-CoA. Reaction R04737. No gene is listed for this step.
4) 3-Oxopalmitoyl-CoA <=> Tetradecanoyl-CoA + Acetyl-CoA. Tetradecanoyl-CoA + Acetyl-CoA <=> CoA + 3-Oxopalmitoyl-CoA (R03991, EC 2.3.1.16). Catalysed by acetyl-CoA acyltransferase 1: TRIREDRAFT_123720, TRIREDRAFT_3835, TRIREDRAFT_75368.
5) Tetradecanoyl-CoA <=> trans-Tetradec-2-enoyl-CoA. Tetradecanoyl-CoA + FAD <=> trans-Tetradec-2-enoyl-CoA + FADH2 (R03990, EC 1.3.8.7). Catalysed by acyl-CoA dehydrogenase: TRIREDRAFT_106885, TRIREDRAFT_3464.
6) trans-Tetradec-2-enoyl-CoA <=> (S)-3-Hydroxytetradecanoyl-CoA. (S)-3-Hydroxytetradecanoyl-CoA <=> trans-Tetradec-2-enoyl-CoA + H2O (R04740, EC 4.2.1.17). Catalysed by enoyl-CoA hydratase: TRIREDRAFT_111085, TRIREDRAFT_120765.
7) (S)-3-Hydroxytetradecanoyl-CoA <=> 3-Oxotetradecanoyl-CoA. Reaction R04739. No gene is listed for this step.
8) 3-Oxotetradecanoyl-CoA <=> Lauroyl-CoA + Acetyl-CoA. Lauroyl-CoA + Acetyl-CoA <=> CoA + 3-Oxotetradecanoyl-CoA (R03858, EC 2.3.1.16). Catalysed by acetyl-CoA acyltransferase 1: TRIREDRAFT_123720, TRIREDRAFT_3835, TRIREDRAFT_75368.
9) Lauroyl-CoA <=> 2-trans-Dodecenoyl-CoA. Lauroyl-CoA + FAD <=> 2-trans-Dodecenoyl-CoA + FADH2 (R03857, EC 1.3.8.7). Catalysed by acyl-CoA dehydrogenase: TRIREDRAFT_106885, TRIREDRAFT_3464.
10) 2-trans-Dodecenoyl-CoA <=> (S)-3-Hydroxydodecanoyl-CoA. (S)-3-Hydroxydodecanoyl-CoA <=> 2-trans-Dodecenoyl-CoA + H2O (R04170, EC 4.2.1.17). Catalysed by enoyl-CoA hydratase: TRIREDRAFT_111085, TRIREDRAFT_120765.
11) (S)-3-Hydroxydodecanoyl-CoA <=> 3-Oxododecanoyl-CoA. Reaction R04741. No gene is listed for this step.
12) 3-Oxododecanoyl-CoA <=> Decanoyl-CoA + Acetyl-CoA. Decanoyl-CoA + Acetyl-CoA <=> CoA + 3-Oxododecanoyl-CoA (R04742, EC 2.3.1.16). Catalysed by acetyl-CoA acyltransferase 1: TRIREDRAFT_123720, TRIREDRAFT_3835, TRIREDRAFT_75368.
13) Decanoyl-CoA <=> trans-Dec-2-enoyl-CoA. Decanoyl-CoA + FAD <=> trans-Dec-2-enoyl-CoA + FADH2 (R04754, EC 1.3.8.7). Catalysed by acyl-CoA dehydrogenase: TRIREDRAFT_106885, TRIREDRAFT_3464.
14) trans-Dec-2-enoyl-CoA <=> (S)-Hydroxydecanoyl-CoA. (S)-Hydroxydecanoyl-CoA <=> trans-Dec-2-enoyl-CoA + H2O (R04744, EC 4.2.1.17). Catalysed by enoyl-CoA hydratase: TRIREDRAFT_111085, TRIREDRAFT_120765.
15) (S)-Hydroxydecanoyl-CoA <=> 3-Oxodecanoyl-CoA. Reaction R04743. No gene is listed for this step.
16) 3-Oxodecanoyl-CoA <=> Octanoyl-CoA + Acetyl-CoA. Octanoyl-CoA + Acetyl-CoA <=> CoA + 3-Oxodecanoyl-CoA (R03778, EC 2.3.1.16). Catalysed by acetyl-CoA acyltransferase 1: TRIREDRAFT_123720, TRIREDRAFT_3835, TRIREDRAFT_75368.
17) Octanoyl-CoA <=> trans-Oct-2-enoyl-CoA. Octanoyl-CoA + FAD <=> trans-Oct-2-enoyl-CoA + FADH2 (R03777, EC 1.3.8.7). Catalysed by acyl-CoA dehydrogenase: TRIREDRAFT_106885, TRIREDRAFT_3464.
18) trans-Oct-2-enoyl-CoA <=> (S)-3-Hydroxyoctanoyl-CoA. (S)-3-Hydroxyoctanoyl-CoA <=> trans-Oct-2-enoyl-CoA + H2O (R04746, EC 4.2.1.17). Catalysed by enoyl-CoA hydratase: TRIREDRAFT_111085, TRIREDRAFT_120765.
19) (S)-3-Hydroxyoctanoyl-CoA <=> 3-Oxooctanoyl-CoA. Reaction R04745. No gene is listed for this step.
20) 3-Oxooctanoyl-CoA <=> Hexanoyl-CoA + Acetyl-CoA. Hexanoyl-CoA + Acetyl-CoA <=> CoA + 3-Oxooctanoyl-CoA (R04747, EC 2.3.1.16). Catalysed by acetyl-CoA acyltransferase 1: TRIREDRAFT_123720, TRIREDRAFT_3835, TRIREDRAFT_75368.
21) Hexanoyl-CoA <=> trans-Hex-2-enoyl-CoA. Hexanoyl-CoA + FAD <=> trans-Hex-2-enoyl-CoA + FADH2 (R04751, EC 1.3.8.5, 1.3.8.7). Catalysed by acyl-CoA dehydrogenase: TRIREDRAFT_106885, TRIREDRAFT_3464; short-chain 2-methylacyl-CoA dehydrogenase: TRIREDRAFT_75175.
22) trans-Hex-2-enoyl-CoA <=> (S)-Hydroxyhexanoyl-CoA. (S)-Hydroxyhexanoyl-CoA <=> trans-Hex-2-enoyl-CoA + H2O (R04749, EC 4.2.1.17). Catalysed by enoyl-CoA hydratase: TRIREDRAFT_111085, TRIREDRAFT_120765.
23) (S)-Hydroxyhexanoyl-CoA <=> 3-Oxohexanoyl-CoA. Reaction R04748. No gene is listed for this step.
24) 3-Oxohexanoyl-CoA <=> Butanoyl-CoA + Acetyl-CoA. Acetyl-CoA + Butanoyl-CoA <=> CoA + 3-Oxohexanoyl-CoA (R01177, EC 2.3.1.16, 2.3.1.9). Catalysed by acetyl-CoA C-acetyltransferase: TRIREDRAFT_120079, TRIREDRAFT_79439; acetyl-CoA acyltransferase 1: TRIREDRAFT_123720, TRIREDRAFT_3835, TRIREDRAFT_75368.
25) Butanoyl-CoA <=> Crotonoyl-CoA. Butanoyl-CoA + FAD <=> FADH2 + Crotonoyl-CoA (R01175, EC 1.3.8.7). Catalysed by acyl-CoA dehydrogenase: TRIREDRAFT_106885, TRIREDRAFT_3464; short-chain 2-methylacyl-CoA dehydrogenase: TRIREDRAFT_75175.
26) Crotonoyl-CoA <=> (S)-3-Hydroxybutanoyl-CoA. (S)-3-Hydroxybutanoyl-CoA <=> Crotonoyl-CoA + H2O (R03026, EC 4.2.1.17). Catalysed by enoyl-CoA hydratase: TRIREDRAFT_111085, TRIREDRAFT_120765.
27) (S)-3-Hydroxybutanoyl-CoA <=> Acetoacetyl-CoA. Reaction R01975. No gene is listed for this step.
28) Acetoacetyl-CoA <=> Acetyl-CoA. Reaction R00238 (TRIREDRAFT_120079, TRIREDRAFT_79439, TRIREDRAFT_123720, TRIREDRAFT_3835, TRIREDRAFT_75368), as in step 1 of module M00095.

[Cholesterol biosynthesis, FPP => cholesterol (module M00101, partly present)]
1) trans,trans-Farnesyl diphosphate <=> Presqualene diphosphate. Reaction R00702 (TRIREDRAFT_122653), as in step 1 of module M00102.
2) Presqualene diphosphate <=> Squalene. Reaction R02872 (TRIREDRAFT_122653), as in step 2 of module M00102.
3) Squalene <=> (S)-2,3-Epoxysqualene. Reaction R02874 (TRIREDRAFT_121230), as in step 3 of module M00102.
4) (S)-2,3-Epoxysqualene <=> Lanosterol. Reaction R03199 (TRIREDRAFT_59846), as in step 4 of module M00102.
5) Lanosterol <=> 4,4-Dimethyl-5alpha-cholesta-8,14,24-trien-3beta-ol. Reaction R05640 (TRIREDRAFT_75468), as in step 5 of module M00102.
6) 4,4-Dimethyl-5alpha-cholesta-8,14,24-trien-3beta-ol <=> 14-Demethyllanosterol. Reaction R05639 (TRIREDRAFT_121733, TRIREDRAFT_81049), as in step 6 of module M00102.
7) 14-Demethyllanosterol <=> 4alpha-Methylzymosterol-4-carboxylate. Reaction R07509 (TRIREDRAFT_44987), as in step 7 of module M00102.
8) 4alpha-Methylzymosterol-4-carboxylate <=> 3-Keto-4-methylzymosterol. Reaction R07494 (TRIREDRAFT_78929), as in step 8 of module M00102.
9) 3-Keto-4-methylzymosterol <=> 4alpha-Methylzymosterol. Reaction R07495 (TRIREDRAFT_2634), as in step 9 of module M00102.
10) 4alpha-Methylzymosterol <=> 4alpha-Carboxy-5alpha-cholesta-8,24-dien-3beta-ol. Reaction R12403 (TRIREDRAFT_44987), as in step 10 of module M00102.
11) 4alpha-Carboxy-5alpha-cholesta-8,24-dien-3beta-ol <=> Zymosterone. Reaction R12404 (TRIREDRAFT_78929), as in step 11 of module M00102.
12) Zymosterone <=> Zymosterol. Reaction R12405 (TRIREDRAFT_2634), as in step 12 of module M00102.
13) Zymosterol <=> 5alpha-Cholest-8-en-3beta-ol. Zymosterol + NADPH + H+ <=> 5alpha-Cholest-8-en-3beta-ol + NADP+ (R07498, EC 1.3.1.72). Catalysed by Delta24-sterol reductase: TRIREDRAFT_47420, TRIREDRAFT_57141, TRIREDRAFT_78685.
14) 5alpha-Cholest-8-en-3beta-ol <=> Lathosterol. Lathosterol <=> 5alpha-Cholest-8-en-3beta-ol (R03353, EC 5.3.3.5). Catalysed by cholestenol Delta-isomerase: TRIREDRAFT_123008, TRIREDRAFT_68843.
15) Lathosterol <=> 7-Dehydrocholesterol. Lathosterol + 2 Ferrocytochrome b5 + Oxygen + 2 H+ <=> 7-Dehydrocholesterol + 2 Ferricytochrome b5 + 2 H2O (R07215, EC 1.14.19.20). Catalysed by Delta7-sterol 5-desaturase: TRIREDRAFT_78130.
16) 7-Dehydrocholesterol <=> Cholesterol. Reaction R01451 or R01456. No gene is listed for this step.

[Reductive pentose phosphate cycle (Calvin cycle) (module M00165, partly present)]
1) CO2 + D-Ribulose 1,5-bisphosphate <=> 3-Phospho-D-glycerate. Reaction R00024. No gene is listed for this step.
2) 3-Phospho-D-glycerate <=> 3-Phospho-D-glyceroyl phosphate. Reaction R01512 (pgk1), as in step 7 of module M00001.
3) 3-Phospho-D-glyceroyl phosphate <=> D-Glyceraldehyde 3-phosphate. Reaction R01061 (gpd1), as in step 6 of module M00001.
4) D-Glyceraldehyde 3-phosphate <=> Glycerone phosphate. Reaction R01015 (TRIREDRAFT_121789, TRIREDRAFT_68606), as in step 5 of module M00001.
5) D-Glyceraldehyde 3-phosphate + Glycerone phosphate <=> D-Fructose 1,6-bisphosphate. Reaction R01068 (TRIREDRAFT_122736, TRIREDRAFT_23200), as in step 4 of module M00001.
6) D-Fructose 1,6-bisphosphate <=> D-Fructose 6-phosphate. Reaction R00762 (TRIREDRAFT_65508), as in step 8 of module M00003.
7) D-Fructose 6-phosphate + D-Glyceraldehyde 3-phosphate <=> D-Erythrose 4-phosphate + D-Xylulose 5-phosphate. Reaction R01067 (TRIREDRAFT_120635), as in step 8 of module M00004.
8) D-Erythrose 4-phosphate + Glycerone phosphate <=> Sedoheptulose 1,7-bisphosphate. Sedoheptulose 1,7-bisphosphate <=> Glycerone phosphate + D-Erythrose 4-phosphate (R01829, EC 4.1.2.13). Catalysed by fructose-bisphosphate aldolase, class II: TRIREDRAFT_122736, TRIREDRAFT_23200.
9) From the product of step 7: D-Erythrose 4-phosphate + D-Fructose 6-phosphate <=> Sedoheptulose 7-phosphate + D-Glyceraldehyde 3-phosphate. Reaction R08575 (TRIREDRAFT_123026, TRIREDRAFT_4744), as in step 7 of module M00004.
10) From the product of step 8: Sedoheptulose 1,7-bisphosphate <=> Sedoheptulose 7-phosphate. Sedoheptulose 1,7-bisphosphate + H2O <=> Sedoheptulose 7-phosphate + Orthophosphate (R01845, EC 3.1.3.37). Catalysed by sedoheptulose-bisphosphatase: TRIREDRAFT_40074.
11) Sedoheptulose 7-phosphate + D-Glyceraldehyde 3-phosphate <=> D-Ribose 5-phosphate + D-Xylulose 5-phosphate. Reaction R01641 (TRIREDRAFT_120635), as in step 6 of module M00004.
12) D-Ribose 5-phosphate <=> D-Ribulose 5-phosphate. Reaction R01056 (TRIREDRAFT_120267, TRIREDRAFT_68585), as in step 5 of module M00004.
13) From the product of step 11: D-Xylulose 5-phosphate <=> D-Ribulose 5-phosphate. Reaction R01529 (TRIREDRAFT_56631), as in step 4 of module M00004.
14) D-Ribulose 5-phosphate <=> D-Ribulose 1,5-bisphosphate. Reaction R01523. No gene is listed for this step.

[Tetrahydrofolate biosynthesis, GTP => THF (module M00126, partly present)]
1) GTP <=> Formamidopyrimidine nucleoside triphosphate. GTP + H2O <=> Formamidopyrimidine nucleoside triphosphate (R00428, EC 3.5.4.16). Catalysed by GTP cyclohydrolase IA: TRIREDRAFT_54554.
2) Formamidopyrimidine nucleoside triphosphate <=> 2,5-Diaminopyrimidine nucleoside triphosphate. Formamidopyrimidine nucleoside triphosphate + H2O <=> 2,5-Diaminopyrimidine nucleoside triphosphate + Formate (R05046, EC 3.5.4.16). Catalysed by GTP cyclohydrolase IA: TRIREDRAFT_54554.
3) 2,5-Diaminopyrimidine nucleoside triphosphate <=> 2,5-Diamino-6-(5'-triphosphoryl-3',4'-trihydroxy-2'-oxopentyl)-amino-4-oxopyrimidine (R05048, EC 3.5.4.16). Catalysed by GTP cyclohydrolase IA: TRIREDRAFT_54554.
4) 2,5-Diamino-6-(5'-triphosphoryl-3',4'-trihydroxy-2'-oxopentyl)-amino-4-oxopyrimidine <=> 7,8-Dihydroneopterin 3'-triphosphate. 7,8-Dihydroneopterin 3'-triphosphate + H2O <=> 2,5-Diamino-6-(5'-triphosphoryl-3',4'-trihydroxy-2'-oxopentyl)-amino-4-oxopyrimidine (R04639, EC 3.5.4.16). Catalysed by GTP cyclohydrolase IA: TRIREDRAFT_54554.
5) 7,8-Dihydroneopterin 3'-triphosphate <=> Dihydroneopterin phosphate. Reaction R04638. No gene is listed for this step.
6) Dihydroneopterin phosphate <=> 7,8-Dihydroneopterin. Reaction R04621. No gene is listed for this step.
- Alternative to steps 5-6: 7,8-Dihydroneopterin 3'-triphosphate <=> 7,8-Dihydroneopterin. 7,8-Dihydroneopterin 3'-triphosphate + 3 H2O <=> 7,8-Dihydroneopterin + 3 Orthophosphate (R04620, EC 3.1.3.1). Catalysed by alkaline phosphatase: TRIREDRAFT_105504; alkaline phosphatase D: TRIREDRAFT_76954.
7) 7,8-Dihydroneopterin <=> 6-(Hydroxymethyl)-7,8-dihydropterin. Reaction R03504. No gene is listed for this step.
8) 6-(Hydroxymethyl)-7,8-dihydropterin <=> 6-Hydroxymethyl-7,8-dihydropterin diphosphate. ATP + 6-(Hydroxymethyl)-7,8-dihydropterin <=> AMP + 6-Hydroxymethyl-7,8-dihydropterin diphosphate (R03503, EC 2.7.6.3). Catalysed by 2-amino-4-hydroxy-6-hydroxymethyldihydropteridine diphosphokinase / dihydropteroate synthase: TRIREDRAFT_56002.
9) From the product of step 7: 6-(Hydroxymethyl)-7,8-dihydropterin <=> Dihydropteroate. 6-(Hydroxymethyl)-7,8-dihydropterin + 4-Aminobenzoate <=> Dihydropteroate + H2O (R03066, EC 2.5.1.15). Catalysed by 2-amino-4-hydroxy-6-hydroxymethyldihydropteridine diphosphokinase / dihydropteroate synthase: TRIREDRAFT_56002.
10) From the product of step 8: 6-Hydroxymethyl-7,8-dihydropterin diphosphate <=> Dihydropteroate. 6-Hydroxymethyl-7,8-dihydropterin diphosphate + 4-Aminobenzoate <=> Diphosphate + Dihydropteroate (R03067, EC 2.5.1.15). Catalysed by 2-amino-4-hydroxy-6-hydroxymethyldihydropteridine diphosphokinase / dihydropteroate synthase: TRIREDRAFT_56002.
11) Dihydropteroate <=> Dihydrofolate. ATP + Dihydropteroate + L-Glutamate <=> ADP + Orthophosphate + Dihydrofolate (R02237, EC 6.3.2.12, 6.3.2.17). Catalysed by folylpolyglutamate synthase: TRIREDRAFT_28050, TRIREDRAFT_64029; dihydrofolate synthase: TRIREDRAFT_111536.
12) Dihydrofolate <=> Tetrahydrofolate. Tetrahydrofolate + NAD+ <=> Dihydrofolate + NADH + H+ (R00936, EC 1.5.1.3). Catalysed by dihydrofolate reductase: TRIREDRAFT_57302. Alternatively: Tetrahydrofolate + NADP+ <=> Dihydrofolate + NADPH + H+ (R00939, EC 1.5.1.3). Catalysed by dihydrofolate reductase: TRIREDRAFT_57302.

[GPI-anchor biosynthesis, core oligosaccharide (module M00065, partly present)]
1) 1-Phosphatidyl-D-myo-inositol <=> (GlcNAc)1 (Ino-P)1. UDP-N-acetyl-D-glucosamine + 1-Phosphatidyl-D-myo-inositol <=> UDP + G00143 (R05916, EC 2.4.1.198). Catalysed by phosphatidylinositol N-acetylglucosaminyltransferase subunit A: TRIREDRAFT_63341; phosphatidylinositol N-acetylglucosaminyltransferase subunit H: TRIREDRAFT_110631; phosphatidylinositol N-acetylglucosaminyltransferase subunit C: TRIREDRAFT_65816; phosphatidylinositol N-acetylglucosaminyltransferase subunit Q: TRIREDRAFT_77634; dolichol phosphate-mannose biosynthesis regulatory protein: TRIREDRAFT_72896.
2) (GlcNAc)1 (Ino-P)1 <=> (GlcN)1 (Ino-P)1. G00143 + H2O <=> G00144 + Acetate (R05917, EC 3.5.1.89). Catalysed by N-acetylglucosaminylphosphatidylinositol deacetylase: TRIREDRAFT_3101, TRIREDRAFT_58550.
3) (GlcN)1 (Ino-P)1 <=> (GlcN)1 (Ino(acyl)-P)1. G00144 + Palmitoyl-CoA <=> G00145 + CoA (R05918, EC 2.3.-.-). Catalysed by glucosaminylphosphatidylinositol acyltransferase: TRIREDRAFT_63967.
4) (GlcN)1 (Ino(acyl)-P)1 <=> (GlcN)1 (Ino(acyl)-P)1 (Man)1. Dolichyl phosphate D-mannose + G00145 <=> Dolichyl phosphate + G00146 (R05919, EC 2.4.1.-). Catalysed by GPI mannosyltransferase 1 subunit M: TRIREDRAFT_64543.
5) (GlcN)1 (Ino(acyl)-P)1 (Man)1 <=> (GlcN)1 (Ino(acyl)-P)1 (Man)2. G00146 + Dolichyl phosphate D-mannose <=> G13128 + Dolichyl phosphate (R12350, EC 2.4.1.-). Catalysed by GPI mannosyltransferase 2: TRIREDRAFT_56203.
6) (GlcN)1 (Ino(acyl)-P)1 (Man)2 <=> (GlcN)1 (Ino(acyl)-P)1 (Man)2 (EtN)1 (P)1. G13128 + Phosphatidylethanolamine <=> G00148 + 1,2-Diacyl-sn-glycerol (R12351, EC 2.7.-.-). Catalysed by GPI ethanolamine phosphate transferase 1: TRIREDRAFT_55321.
7) (GlcN)1 (Ino(acyl)-P)1 (Man)2 (EtN)1 (P)1 <=> (GlcN)1 (Ino(acyl)-P)1 (Man)3 (EtN)1 (P)1. Dolichyl phosphate D-mannose + G00148 <=> Dolichyl phosphate + G00149 (R05922, EC 2.4.1.-). Catalysed by GPI mannosyltransferase 3: TRIREDRAFT_80714.
8) (GlcN)1 (Ino(acyl)-P)1 (Man)3 (EtN)1 (P)1 <=> (GlcN)1 (Ino(acyl)-P)1 (Man)3 (EtN)2 (P)2. Phosphatidylethanolamine + G00149 <=> 1,2-Diacyl-sn-glycerol + G13044 (R08107, EC 2.7.-.-). Catalysed by GPI ethanolamine phosphate transferase 2/3 subunit F: TRIREDRAFT_5377; GPI ethanolamine phosphate transferase 3 subunit O: TRIREDRAFT_66844.
9) (GlcN)1 (Ino(acyl)-P)1 (Man)3 (EtN)2 (P)2 <=> (GlcN)1 (Ino(acyl)-P)1 (Man)3 (EtN)3 (P)3. Phosphatidylethanolamine + G13044 <=> 1,2-Diacyl-sn-glycerol + G13152 (R12702, EC 2.7.-.-). Catalysed by GPI ethanolamine phosphate transferase 2/3 subunit F: TRIREDRAFT_5377; ethanolamine phosphate transferase 2 subunit G: TRIREDRAFT_61486.

[Heme biosynthesis, plants and bacteria, glutamate => heme (module M00121, partly present)]
1) L-Glutamate <=> L-Glutamyl-tRNA(Glu). tRNA(Glu) + L-Glutamate + ATP <=> L-Glutamyl-tRNA(Glu) + Diphosphate + AMP (R05578, EC 6.1.1.17). Catalysed by glutamyl-tRNA synthetase: TRIREDRAFT_121420, TRIREDRAFT_124332.
2) L-Glutamyl-tRNA(Glu) <=> (S)-4-Amino-5-oxopentanoate. Reaction R04109. No gene is listed for this step.
3) (S)-4-Amino-5-oxopentanoate <=> 5-Aminolevulinate. 5-Aminolevulinate <=> (S)-4-Amino-5-oxopentanoate (R02272, EC 5.4.3.8). Catalysed by glutamate-1-semialdehyde 2,1-aminomutase: TRIREDRAFT_49112.
4) 5-Aminolevulinate <=> Porphobilinogen. Reaction R00036 (TRIREDRAFT_119954), as in step 2 of module M00868.
5) Porphobilinogen <=> Hydroxymethylbilane. Reaction R00084 (TRIREDRAFT_110890, TRIREDRAFT_3596), as in step 3 of module M00868.
6) Hydroxymethylbilane <=> Uroporphyrinogen III. Reaction R03165 (TRIREDRAFT_61153), as in step 4 of module M00868.
7) Uroporphyrinogen III <=> Coproporphyrinogen III. Reaction R03197 (TRIREDRAFT_58073), as in step 5 of module M00868.
8) Coproporphyrinogen III <=> Protoporphyrinogen IX. Reaction R03220 (TRIREDRAFT_123382), as in step 6 of module M00868.
9) Protoporphyrinogen IX <=> Protoporphyrin. Reaction R03222 (TRIREDRAFT_57263), as in step 7 of module M00868.
10) Protoporphyrin <=> Heme. Reaction R00310 (TRIREDRAFT_78582), as in step 8 of module M00868.

[De novo pyrimidine biosynthesis, glutamine (+ PRPP) => UMP (module M00051, partly present)]
1) L-Glutamine <=> Carbamoyl phosphate. 2 ATP + L-Glutamine + HCO3- + H2O <=> 2 ADP + Orthophosphate + L-Glutamate + Carbamoyl phosphate (R00575, EC 6.3.5.5). Catalysed by carbamoyl-phosphate synthase large subunit: TRIREDRAFT_108459; carbamoyl-phosphate synthase small subunit: arg2 (TRIREDRAFT_122226); carbamoyl-phosphate synthase / aspartate carbamoyltransferase: TRIREDRAFT_55928.
2) Carbamoyl phosphate <=> N-Carbamoyl-L-aspartate. Carbamoyl phosphate + L-Aspartate <=> Orthophosphate + N-Carbamoyl-L-aspartate (R01397, EC 2.1.3.2). Catalysed by carbamoyl-phosphate synthase / aspartate carbamoyltransferase: TRIREDRAFT_55928.
